Cardiolipin Biosynthesis CL(i-13:0/i-19:0/i-18:0/i-20:0) (SMP0059409, PW060348)

Organism: Homo sapiens
Category: Metabolite Pathway / Disease

Summary:
Cardiolipin (CL) is an important component of the inner mitochondrial membrane where it constitutes about 20% of the total lipid composition. It is essential for the optimal function of numerous enzymes that are involved in mitochondrial energy metabolism. (Wikipedia) Cardiolipin biosynthesis occurs mainly in the mitochondria, but there also exists an alternative synthesis route for CDP-diacylglycerol that takes place in the endoplasmic reticulum. This second route may supplement this pathway. All membrane-localized enzymes are coloured dark green in the image. First, dihydroxyacetone phosphate (or glycerone phosphate) from glycolysis is used by the cytosolic enzyme glycerol-3-phosphate dehydrogenase [NAD(+)] to synthesize sn-glycerol 3-phosphate. Second, the mitochondrial outer membrane enzyme glycerol-3-phosphate acyltransferase esterifies an acyl-group to the sn-1 position of sn-glycerol 3-phosphate to form 1-acyl-sn-glycerol 3-phosphate (lysophosphatidic acid or LPA). Third, the enzyme 1-acyl-sn-glycerol-3-phosphate acyltransferase converts LPA into phosphatidic acid (PA or 1,2-diacyl-sn-glycerol 3-phosphate) by esterifying an acyl-group to the sn-2 position of the glycerol backbone. PA is then transferred to the inner mitochondrial membrane to continue cardiolipin synthesis. Fourth, magnesium-dependent phosphatidate cytidylyltransferase catalyzes the conversion of PA into CDP-diacylglycerol. Fifth, CDP-diacylglycerol--glycerol-3-phosphate 3-phosphatidyltransferase synthesizes phosphatidylglycerophosphate (PGP). Sixth, phosphatidylglycerophosphatase and protein-tyrosine phosphatase dephosphorylates PGP to form phosphatidylglycerol (PG). Last, cardiolipin synthase catalyzes the synthesis of cardiolipin by transferring a phosphatidyl group from a second CDP-diacylglycerol to PG. It requires a divalent metal cation cofactor. Newly synthesized cardiolipins undergo remodeling, a process carried out by the enzyme tafazzin. A mutated tafazzin gene disrupts this post-synthetic remodeling and causes Barth syndrome (BTHS), an X-linked human disease (PMID: 16973164). BTHS patients seem to lack acyl specificity and consequently, many potential cardiolipin species can exist (PMID: 16226238).

Reactions:
1. NADH + Dihydroxyacetone phosphate + Hydrogen Ion => NAD + Glycerol 3-phosphate; catalyst: Glycerol-3-phosphate dehydrogenase [NAD(+)], cytoplasmic (GPD1)
2. Isotridecanoyl-CoA + Glycerol 3-phosphate => Coenzyme A + LPA(i-13:0/0:0); catalyst: Glycerol-3-phosphate acyltransferase 1, mitochondrial (GPAM)
3. LPA(i-13:0/0:0) + Isononadecanoyl-CoA => Coenzyme A + PA(i-13:0/i-19:0); catalyst: 1-acyl-sn-glycerol-3-phosphate acyltransferase epsilon (AGPAT5)
4. Cytidine triphosphate + PA(i-13:0/i-19:0) => CDP-DG(i-13:0/i-19:0) + Pyrophosphate; catalyst: Phosphatidate cytidylyltransferase 2 (CDS2); EC 2.7.7.41
5. CDP-DG(i-13:0/i-19:0) + Glycerol 3-phosphate => PGP(i-13:0/i-19:0) + Cytidine monophosphate; catalyst: CDP-diacylglycerol--glycerol-3-phosphate 3-phosphatidyltransferase, mitochondrial (PGS1); EC 2.7.8.5
6. PGP(i-13:0/i-19:0) + Water => PG(i-13:0/i-19:0) + Phosphate; catalyst: Phosphatidylglycerophosphatase and protein-tyrosine phosphatase 1 (PTPMT1)
7. PG(i-13:0/i-19:0) + CDP-DG(i-18:0/i-20:0) => Cytidine monophosphate + CL(i-13:0/i-19:0/i-18:0/i-20:0); catalyst: Cardiolipin synthase (CRLS1)

Linked pathways:
Glycolysis via Dihydroxyacetone phosphate

Proteins:
Phosphatidate cytidylyltransferase 2 (CDS2, O95674); Cardiolipin synthase (CRLS1, Q9UJA2); CDP-diacylglycerol--glycerol-3-phosphate 3-phosphatidyltransferase, mitochondrial (PGS1, Q32NB8); Glycerol-3-phosphate acyltransferase 1, mitochondrial (GPAM, Q9HCL2); Glycerol-3-phosphate dehydrogenase [NAD(+)], cytoplasmic (GPD1, P21695); Phosphatidylglycerophosphatase and protein-tyrosine phosphatase 1 (PTPMT1, Q8WUK0); 1-acyl-sn-glycerol-3-phosphate acyltransferase epsilon (AGPAT5, Q9NUQ2)

Metabolites:
CDP-DG(i-13:0/i-19:0); CDP-DG(i-18:0/i-20:0); CL(i-13:0/i-19:0/i-18:0/i-20:0); Coenzyme A; Cytidine monophosphate; Cytidine triphosphate; Dihydroxyacetone phosphate; Glycerol 3-phosphate; Hydrogen Ion; Isononadecanoyl-CoA; Isotridecanoyl-CoA; LPA(i-13:0/0:0); NAD; NADH; PA(i-13:0/i-19:0); PG(i-13:0/i-19:0); PGP(i-13:0/i-19:0); Phosphate; Pyrophosphate; Water

References:
PMID 16678169, PMID 21173190, PMID 22409430, PMID 18238778, PMID 16460752, PMID 24549054, PMID 7772607, PMID 14702039, PMID 17974005